One subsystem of Gut microbiome atlas model msp_0087, a genome-scale metabolic model of Lachnospira pectinoschiza (metagenomic species pangenome msp_0087): 7 reactions.
The model file names no subsystems; reactions are grouped by the subsystem or pathway that their identifiers have in BiGG, VMH, KEGG or MetaCyc, so a group may be only a fragment of its pathway.

1. L-Leucine:2-oxoglutarate aminotransferase, EC 2.6.1.42, 2.6.1.6, 2.6.1.67
   2-Oxoglutarate + L-Leucine <-> L-Glutamate + 4MOP  (cytosol)

2. L-Valine:2-oxoglutarate aminotransferase, EC 2.6.1.42, 2.6.1.6
   2-Oxoglutarate + L-Valine <-> L-Glutamate + 3-Methyl-2-oxobutanoate  (cytosol)

3. L-Isoleucine:2-oxoglutarate aminotransferase, EC 2.6.1.42
   2-Oxoglutarate + L-Isoleucine <-> L-Glutamate + 3MOP  (cytosol)

4. Propanoyl-CoA:carbon-dioxide ligase (ADP-forming), EC 6.4.1.3
   ATP + Propionyl-CoA + H2CO3 -> ADP + Phosphate + H+ + D-methylmalonyl-CoA  (cytosol)

5. (S)-Methylmalonate semialdehyde:NAD+ oxidoreductase, EC 1.2.1.3
   H2O + NAD + 3-Oxo-2-methylpropanoate -> NADH + 2 H+ + Methylmalonate  (cytosol)

6. 3-Methylbutanoyl-CoA:(acceptor) 2,3-oxidoreductase, EC 1.3.99.3, 1.3.99.10
   FADH2 + Dimethylacryloyl-CoA -> FAD + Isovaleryl-CoA  (cytosol)

7. 3-Methylcrotonoyl-CoA:carbon-dioxide ligase (ADP-forming), EC 6.4.1.4
   ATP + H2CO3 + Dimethylacryloyl-CoA <-> ADP + Phosphate + H+ + 3-Methylglutaconyl-CoA  (cytosol)

Subsystem: Valine, leucine and isoleucine degradation